# Exopolysaccharide biosynthesis - Mycobacterium sp. VKM Ac-1817D
KEGG pathway myv00543
Organism: Mycobacterium sp. VKM Ac-1817D (Prokaryotes > Bacteria > Actinomycetota > Mycobacterium)
Genes are placed on KEGG's reference pathway by orthology. The organism may not use every step.
Class: Metabolism > Glycan biosynthesis and metabolism

Genes
- G155_21330: UDP-phosphate alpha-N-acetylglucosaminyl 1-phosphate transferase [K02851; EC 2.7.8.33, 2.7.8.35]
